One subsystem of M_xanthus_model_V5_3 (BondonMickael/M_xanthus-E_coli-Predation), a genome-scale metabolic model of an organism or community that the file does not name: 10 reactions and 15 genes.
The model file names no subsystems; reactions are grouped by the subsystem or pathway that their identifiers have in BiGG, VMH, KEGG or MetaCyc, so a group may be only a fragment of its pathway.

- 5-Methyltetrahydrofolate + NADP <=> H+ + 5-10-Methylenetetrahydrofolate + NADPH in the cytosol. 5-methyltetrahydrofolate:NADP+ oxidoreductase (EC 1.5.1.20), encoded by MXAN_3039.
- 5-10-Methylenetetrahydrofolate + NADP <=> 5-10-Methenyltetrahydrofolate + NADPH in the cytosol. 5,10-methylenetetrahydrofolate:NADP+ oxidoreductase (EC 1.5.1.5), encoded by MXAN_3032 and MXAN_2226.
- H2O + 5-10-Methenyltetrahydrofolate <=> 10-Formyltetrahydrofolate + H+ in the cytosol. 5,10-Methenyltetrahydrofolate 5-hydrolase(decyclizing) (EC 3.5.4.9), encoded by MXAN_3032 and MXAN_2226.
- N-Formyl-GAR + 2 H+ + Tetrahydrofolate <=> GAR + H2O + 5-10-Methenyltetrahydrofolate in the cytosol. rxn03005 (EC 2.1.2.2), encoded by MXAN_2700.
- H2O + 5-10-Methenyltetrahydrofolate <=> 5-Formyltetrahydrofolate + H+ in the cytosol. S-Aminomethyldihydrolipoylprotein:(6S)-tetrahydrofolate aminomethyltransferase (ammonia-forming) [c] (EC 2.1.2.10), encoded by MXAN_4766.
- 5-Formyltetrahydrofolate + ATP => ADP + 5-10-Methenyltetrahydrofolate + Phosphate in the cytosol. 5-Formyltetrahydrofolate cyclo-ligase (ADP-forming) (EC 6.3.3.2), encoded by MXAN_2978.
- 5-Methyltetrahydrofolate + NAD <=> H+ + 5-10-Methylenetetrahydrofolate + NADH in the cytosol. 5-methyltetrahydrofolate:NAD+ oxidoreductase (EC 1.5.1.20), encoded by MXAN_3039.
- ATP + Formate + Tetrahydrofolate => 10-Formyltetrahydrofolate + ADP + H+ + Phosphate in the cytosol. Formate:tetrahydrofolate ligase (ADP-forming) (EC 6.3.4.3), encoded by MXAN_0175 and MXAN_5822.
- NADP + Tetrahydrofolate <=> Dihydrofolate + H+ + NADPH in the cytosol. 5,6,7,8-Tetrahydrofolate:NADP+ oxidoreductase (EC 1.5.1.3), encoded by MXAN_6164 and MXAN_1766 and MXAN_1496 and MXAN_1250 and MXAN_1801 and MXAN_6138 and MXAN_5943.
- Dihydrofolate + NADP <=> Folate + H+ + NADPH in the cytosol. Dihydrofolate:NADP+ oxidoreductase (EC 1.5.1.3), encoded by MXAN_6164 and MXAN_1766 and MXAN_1496 and MXAN_1250 and MXAN_1801 and MXAN_6138 and MXAN_5943.

Genes: MXAN_3039, MXAN_3032, MXAN_2226, MXAN_2978, MXAN_0175, MXAN_5822, MXAN_2700, MXAN_4766, MXAN_6164, MXAN_1766, MXAN_1496, MXAN_1250, MXAN_1801, MXAN_6138, MXAN_5943

Subsystem: One carbon pool by folate